One subsystem of Lactobacillus brevis TMW 1.313 (Tjmoutinho/Lactobacillus), a genome-scale metabolic model of Levilactobacillus brevis: 5 reactions and 2 genes.
The model file names no subsystems; reactions are grouped by the subsystem or pathway that their identifiers have in BiGG, VMH, KEGG or MetaCyc, so a group may be only a fragment of its pathway.

- H2O + NAD + D-Erythrose4-phosphate → NADH + 2 H+ + 4-Phosphoerythronate in the cytosol. D-erythrose 4-phosphate:NAD+ oxidoreductase (EC 1.2.1.72), encoded by 1580__SBML_DOT4SBML_DOT__peg_._1219.
- ATP + Pyridoxal ⇌ ADP + Pyridoxal phosphate + H+ in the cytosol. ATP:pyridoxal 5'-phosphotransferase (EC 2.7.1.35), encoded by 1580__SBML_DOT4SBML_DOT__peg_._1088.
- ATP + Pyridoxol ⇌ ADP + H+ + Pyridoxine phosphate in the cytosol. ATP:pyridoxine 5'-phosphotransferase (EC 2.7.1.-, 2.7.1.35), encoded by 1580__SBML_DOT4SBML_DOT__peg_._1088.
- ATP + PM ⇌ ADP + H+ + Pyridoxamine phosphate in the cytosol. ATP:pyridoxal 5'-phosphotransferase (EC 2.7.1.35), encoded by 1580__SBML_DOT4SBML_DOT__peg_._1088.
- L-Glutamine + Glyceraldehyde3-phosphate + D-Ribulose5-phosphate → 3 H2O + Phosphate + Pyridoxal phosphate + L-Glutamate + H+ in the cytosol. Pyridoxal 5-phosphate synthase, no gene assigned.

Subsystem: Vitamin B6 metabolism